One subsystem of Andres (Talon-Jost/SynCom), a genome-scale metabolic model of an organism or community that the file does not name: 11 reactions and 7 genes.

1. 5,6-Dihydrouracil:NADP+ oxidoreductase, EC 1.3.1.2
   NADP + Hydrouracil ⇌ H+ + NADPH + Uracil  (cytosol)
   Genes: gnl_DSMZ_unitig_0_quiver_consensus_2575375_2574680 and gnl_DSMZ_unitig_0_quiver_consensus_2576685_2575399

2. 5,6-Dihydrothymine:NADP+ oxidoreductase, EC 1.3.1.2
   NADP + Dihydrothymine ⇌ H+ + NADPH + Thymine  (cytosol)
   Genes: gnl_DSMZ_unitig_0_quiver_consensus_2575375_2574680 and gnl_DSMZ_unitig_0_quiver_consensus_2576685_2575399

3. 5,6-Dihydrouracil amidohydrolase, EC 3.5.2.2
   H2O + Hydrouracil → H+ + 3-Ureidopropanoate  (cytosol)
   Genes: gnl_DSMZ_unitig_0_quiver_consensus_2578445_2577129

4. N-Carbamoyl-beta-alanine amidohydrolase, EC 3.5.1.6
   H2O + 2 H+ + 3-Ureidopropanoate → CO2 + NH3 + beta-Alanine  (cytosol)
   Genes: gnl_DSMZ_unitig_0_quiver_consensus_2452151_2453044 or gnl_DSMZ_unitig_0_quiver_consensus_2580758_2581954 or gnl_DSMZ_unitig_0_quiver_consensus_379387_380238 or gnl_DSMZ_unitig_0_quiver_consensus_4772814_4771630

5. 5,6-Dihydrothymine amidohydrolase, EC 3.5.2.2
   H2O + Dihydrothymine ⇌ H+ + 3-Ureidoisobutyrate  (cytosol)
   Genes: gnl_DSMZ_unitig_0_quiver_consensus_2578445_2577129

6. 3-Ureidoisobutyrate amidohydrolase, EC 3.5.1.6
   H2O + 2 H+ + 3-Ureidoisobutyrate → CO2 + NH3 + 3-Aminoisobutanoate  (cytosol)
   Genes: gnl_DSMZ_unitig_0_quiver_consensus_2452151_2453044 or gnl_DSMZ_unitig_0_quiver_consensus_2580758_2581954 or gnl_DSMZ_unitig_0_quiver_consensus_379387_380238 or gnl_DSMZ_unitig_0_quiver_consensus_4772814_4771630

7. 3-Ureidoisobutyrate amidohydrolase, EC 3.5.1.6
   H2O + 2 H+ + 3-Ureidoisobutyrate → CO2 + NH3 + D-3-Amino-isobutanoate  (cytosol)
   Genes: gnl_DSMZ_unitig_0_quiver_consensus_2452151_2453044 or gnl_DSMZ_unitig_0_quiver_consensus_2580758_2581954 or gnl_DSMZ_unitig_0_quiver_consensus_379387_380238 or gnl_DSMZ_unitig_0_quiver_consensus_4772814_4771630

8. 3-Ureidoisobutyrate amidohydrolase, EC 3.5.1.6
   H2O + 2 H+ + 3-Ureidoisobutyrate → CO2 + NH3 + L-3-Amino-isobutyrate  (cytosol)
   Genes: gnl_DSMZ_unitig_0_quiver_consensus_2452151_2453044 or gnl_DSMZ_unitig_0_quiver_consensus_2580758_2581954 or gnl_DSMZ_unitig_0_quiver_consensus_379387_380238 or gnl_DSMZ_unitig_0_quiver_consensus_4772814_4771630

9. 5,6-dihydro-5-fluorouracil:NADP+ 5-oxidoreductase, EC 1.3.1.2
   H+ + NADPH + 5-FU ⇌ NADP + 5-Fluorodihydrouracil  (cytosol)
   Genes: gnl_DSMZ_unitig_0_quiver_consensus_2575375_2574680 and gnl_DSMZ_unitig_0_quiver_consensus_2576685_2575399

10. 5,6-dihydro-5-fluorouracil amidohydrolase, EC 3.5.2.2
   H2O + 5-Fluorodihydrouracil ⇌ H+ + 2-Fluoro-3-ureidopropionic acid  (cytosol)
   Genes: gnl_DSMZ_unitig_0_quiver_consensus_2578445_2577129

11. alpha-fluoro-beta-ureidopropionic acid amidohydrolase, EC 3.5.1.6
   H2O + 2 H+ + 2-Fluoro-3-ureidopropionic acid → CO2 + NH3 + alpha-Fluoro-beta-alanine  (cytosol)
   Genes: gnl_DSMZ_unitig_0_quiver_consensus_2452151_2453044 or gnl_DSMZ_unitig_0_quiver_consensus_2580758_2581954 or gnl_DSMZ_unitig_0_quiver_consensus_379387_380238 or gnl_DSMZ_unitig_0_quiver_consensus_4772814_4771630

Subsystem: thymine degradation